Lactobacillus agilis strain UMNLA5 (Tjmoutinho/Lactobacillus): Transport
Organism: Ligilactobacillus agilis
88 reactions and 62 genes.
The model file names no subsystems; reactions are grouped by the subsystem or pathway that their identifiers have in BiGG, VMH, KEGG or MetaCyc, so a group may be only a fragment of its pathway.

- 2 H+ [cytosol] + H2 [cytosol] + Ubiquinone-8 [cytosol] → 2 H+ [extracellular] + Ubiquinol-8 [cytosol]. hydrogenase (ubiquinone-8: 2 protons) (EC 1.18.99.1), encoded by 1601_._10_._peg_._2067.
- H2O [cytosol] + ATP [cytosol] + L-methionine R-oxide [extracellular] → ADP [cytosol] + Phosphate [cytosol] + H+ [cytosol] + L-methionine R-oxide [cytosol]. L-methionine R-oxide transport via ABC system, encoded by (1601_._10_._peg_._1739 or 1601_._10_._peg_._217) and (1601_._10_._peg_._1740 or 1601_._10_._peg_._218).
- H2O [cytosol] + ATP [cytosol] + Pb [cytosol] → ADP [cytosol] + Phosphate [cytosol] + H+ [cytosol] + Pb [extracellular]. Lead (Pb+2) ABC transporter, encoded by 1601_._10_._peg_._1715 or 1601_._10_._peg_._2268 or 1601_._10_._peg_._254 or 1601_._10_._peg_._301 or 1601_._10_._peg_._511.
- Glycine [extracellular] + H+ [extracellular] ⇌ Glycine [cytosol] + H+ [cytosol]. glycine transport in/out via proton symport (EC 2.A.3.1.-), encoded by 1601_._10_._peg_._2249 or 1601_._10_._peg_._590.
- H2O [cytosol] + ATP [cytosol] + L-alanylglycine [extracellular] → ADP [cytosol] + Phosphate [cytosol] + H+ [cytosol] + L-alanylglycine [cytosol]. oligopeptide-transporting ATPase (EC 3.6.3.23, 3.A.1.5.-), encoded by 1601_._10_._peg_._542 or 1601_._10_._peg_._540 or 1601_._10_._peg_._541 or (1601_._10_._peg_._1213 or 1601_._10_._peg_._1682 or 1601_._10_._peg_._435 or 1601_._10_._peg_._525 or 1601_._10_._peg_._538 or 1601_._10_._peg_._606).
- H2O [cytosol] + ATP [cytosol] + ala-L-Thr-L [extracellular] → ADP [cytosol] + Phosphate [cytosol] + H+ [cytosol] + ala-L-Thr-L [cytosol]. Dipeptide transport via ABC system (ala-thr) (EC 3.A.1.5.-), encoded by 1601_._10_._peg_._542 or 1601_._10_._peg_._540 or 1601_._10_._peg_._541 or (1601_._10_._peg_._1213 or 1601_._10_._peg_._1682 or 1601_._10_._peg_._435 or 1601_._10_._peg_._525 or 1601_._10_._peg_._538 or 1601_._10_._peg_._606).
- H2O [cytosol] + ATP [cytosol] + ala-L-glu-L [extracellular] → ADP [cytosol] + Phosphate [cytosol] + H+ [cytosol] + ala-L-glu-L [cytosol]. Dipeptide transport via ABC system (ala-glu) (EC 3.A.1.5.-), encoded by 1601_._10_._peg_._542 or 1601_._10_._peg_._540 or 1601_._10_._peg_._541 or (1601_._10_._peg_._1213 or 1601_._10_._peg_._1682 or 1601_._10_._peg_._435 or 1601_._10_._peg_._525 or 1601_._10_._peg_._538 or 1601_._10_._peg_._606).
- Phosphoenolpyruvate [cytosol] + Salicin [extracellular] ⇌ Pyruvate [cytosol] + Salicin-6P [cytosol]. salicin transport via PEP:Pyr PTS, encoded by 1601_._10_._peg_._460 and 1601_._10_._peg_._867 and 1601_._10_._peg_._867 and 1601_._10_._peg_._867.
- Phosphoenolpyruvate [cytosol] + GLUM [extracellular] ⇌ Pyruvate [cytosol] + D-Glucosamine phosphate [cytosol]. D-glucosamine transport via PEP:Pyr PTS, encoded by 1601_._10_._peg_._460.
- Phosphoenolpyruvate [cytosol] + D-Fructose [extracellular] ⇌ Pyruvate [cytosol] + D-fructose-1-phosphate [cytosol]. D-fructose transport via PEP:Pyr PTS, encoded by ((1601_._10_._peg_._30 or 1601_._10_._peg_._33 or 1601_._10_._peg_._777) and 1601_._10_._peg_._460 and 1601_._10_._peg_._777 and 1601_._10_._peg_._777) or 1601_._10_._peg_._34.
- Phosphoenolpyruvate [cytosol] + D-Mannitol [extracellular] ⇌ Pyruvate [cytosol] + D-mannitol-1-phosphate [cytosol]. mannitol transport via PEP:Pyr PTS, encoded by 1601_._10_._peg_._460 and 1601_._10_._peg_._785 and 1601_._10_._peg_._785 and 1601_._10_._peg_._786.
- Phosphoenolpyruvate [cytosol] + Maltose [extracellular] ⇌ Pyruvate [cytosol] + maltose-6-phosphate [cytosol]. maltose transport via PEP:Pyr PTS, encoded by 1601_._10_._peg_._385 and 1601_._10_._peg_._385 and 1601_._10_._peg_._460.
- Phosphoenolpyruvate [cytosol] + Sucrose [extracellular] ⇌ Pyruvate [cytosol] + 6-Phosphosucrose [cytosol]. sucrose transport via PEP:Pyr PTS, encoded by (1601_._10_._peg_._1736 or 1601_._10_._peg_._1785) and (1601_._10_._peg_._1736 or 1601_._10_._peg_._1785) and 1601_._10_._peg_._460.
- Phosphoenolpyruvate [cytosol] + Dulcose [extracellular] ⇌ Pyruvate [cytosol] + Galactitol 1-phosphate [cytosol]. Galactitol transport via PEP:Pyr PTS, encoded by 1601_._10_._peg_._460.
- Phosphoenolpyruvate [cytosol] + N-Acetyl-D-glucosamine [extracellular] ⇌ Pyruvate [cytosol] + N-Acetyl-D-glucosamine 6-phosphate [cytosol]. N-Acetyl-D-glucosamine transport via PEP:Pyr PTS, encoded by 1601_._10_._peg_._460.
- Phosphoenolpyruvate [cytosol] + Ursin [extracellular] ⇌ Pyruvate [cytosol] + Arbutin-6P [cytosol]. arbutin transport via PEP:Pyr PTS, encoded by 1601_._10_._peg_._460 and 1601_._10_._peg_._867 and 1601_._10_._peg_._867 and 1601_._10_._peg_._867.
- Phosphoenolpyruvate [cytosol] + Sorbitol [extracellular] ⇌ Pyruvate [cytosol] + Sorbitol 6-phosphate [cytosol]. D-sorbitol transport via PEP:Pyr PTS, encoded by (1601_._10_._peg_._2152 or 1601_._10_._peg_._2153) and 1601_._10_._peg_._2155 and 1601_._10_._peg_._460.
- Phosphoenolpyruvate [cytosol] + D-Mannose [extracellular] ⇌ Pyruvate [cytosol] + D-mannose-6-phosphate [cytosol]. D-mannose transport via PEP:Pyr PTS, encoded by 1601_._10_._peg_._599 or ((1601_._10_._peg_._601 or 1601_._10_._peg_._602) and (1601_._10_._peg_._601 or 1601_._10_._peg_._602) and 1601_._10_._peg_._460 and 1601_._10_._peg_._600).
- D-Glucose [extracellular] + Phosphoenolpyruvate [cytosol] ⇌ Pyruvate [cytosol] + D-glucose-6-phosphate [cytosol]. D-glucose transport via PEP:Pyr PTS, encoded by 1601_._10_._peg_._460 or (1601_._10_._peg_._385 and 1601_._10_._peg_._385).
- Phosphoenolpyruvate [cytosol] + TRHL [extracellular] ⇌ Pyruvate [cytosol] + Trehalose 6-phosphate [cytosol]. trehalose transport via PEP:Pyr PTS, encoded by 1601_._10_._peg_._1323 and 1601_._10_._peg_._1323 and 1601_._10_._peg_._460.
- H2O [cytosol] + ATP [cytosol] + Cd2+ [cytosol] → ADP [cytosol] + Phosphate [cytosol] + H+ [cytosol] + Cd2+ [extracellular]. Cadmium-translocating P-type ATPase (EC 3.6.3.3, 3.6.3.46, 3.A.3.-.-), encoded by 1601_._10_._peg_._1715 or 1601_._10_._peg_._2268 or 1601_._10_._peg_._254 or 1601_._10_._peg_._301 or 1601_._10_._peg_._511.
- H2O [cytosol] → H2O [extracellular]. H2Ot5, no gene assigned.
- L-Glutamate [extracellular] + Na+ [extracellular] ⇌ L-Glutamate [cytosol] + Na+ [cytosol]. Na+/glutamate symport, encoded by 1601_._10_._peg_._2106.
- H2O [cytosol] + ATP [cytosol] + Cys-Gly [extracellular] → ADP [cytosol] + Phosphate [cytosol] + H+ [cytosol] + Cys-Gly [cytosol]. oligopeptide-transporting ATPase (EC 3.6.3.23, 3.A.1.5.-), encoded by 1601_._10_._peg_._542 or 1601_._10_._peg_._540 or 1601_._10_._peg_._541 or (1601_._10_._peg_._1213 or 1601_._10_._peg_._1682 or 1601_._10_._peg_._435 or 1601_._10_._peg_._525 or 1601_._10_._peg_._538 or 1601_._10_._peg_._606).
- NH3 [extracellular] ⇌ NH3 [cytosol]. Ammonia transport via diffusion, encoded by 1601_._10_._peg_._245.
- H2O [cytosol] + ATP [cytosol] + Fe2+ [extracellular] → ADP [cytosol] + Phosphate [cytosol] + H+ [cytosol] + Fe2+ [cytosol]. iron (II) transport via ABC system, encoded by 1601_._10_._peg_._1602.
- Nicotinamide ribonucleotide [extracellular] ⇌ Nicotinamide ribonucleotide [cytosol]. NMN permease, encoded by 1601_._10_._peg_._689.
- H2O [cytosol] + ATP [cytosol] + Gly-Met [extracellular] → ADP [cytosol] + Phosphate [cytosol] + H+ [cytosol] + Gly-Met [cytosol]. oligopeptide-transporting ATPase (EC 3.6.3.23, 3.A.1.5.-), encoded by 1601_._10_._peg_._542 or 1601_._10_._peg_._540 or 1601_._10_._peg_._541 or (1601_._10_._peg_._1213 or 1601_._10_._peg_._1682 or 1601_._10_._peg_._435 or 1601_._10_._peg_._525 or 1601_._10_._peg_._538 or 1601_._10_._peg_._606).
- H2O [cytosol] + ATP [cytosol] + Phosphate [extracellular] ⇌ ADP [cytosol] + 2 Phosphate [cytosol] + H+ [cytosol]. phosphate-transporting ATPase (EC 3.6.3.27, 3.A.1.7.-, 7.3.2.1), encoded by (1601_._10_._peg_._1159 or 1601_._10_._peg_._1160) and 1601_._10_._peg_._1156 and 1601_._10_._peg_._1157 and 1601_._10_._peg_._1158.
- H2O [cytosol] + ATP [cytosol] + L-Methionine [extracellular] → ADP [cytosol] + Phosphate [cytosol] + L-Methionine [cytosol] + H+ [cytosol]. nonpolar-amino-acid-transporting ATPase (EC 3.6.3.22), encoded by (1601_._10_._peg_._1739 or 1601_._10_._peg_._217) and (1601_._10_._peg_._1740 or 1601_._10_._peg_._218).
- 0.5 O2 [cytosol] + 2.5 H+ [cytosol] + Ubiquinol-8 [cytosol] → H2O [cytosol] + 2.5 H+ [extracellular] + Ubiquinone-8 [cytosol]. cytochrome oxidase bo3 (ubiquinol-8: 2.5 protons), encoded by 1601_._10_._peg_._2067 and 1601_._10_._peg_._2068.
- H2O [cytosol] + ATP [cytosol] + Zn2+ [extracellular] → ADP [cytosol] + Phosphate [cytosol] + Zn2+ [cytosol] + H+ [cytosol]. zinc transport via ABC system (EC 3.A.1.15.-, 7.2.2.s), encoded by 1601_._10_._peg_._1680.
- H2O [cytosol] + ATP [cytosol] + ala-L-asp-L [extracellular] → ADP [cytosol] + Phosphate [cytosol] + H+ [cytosol] + ala-L-asp-L [cytosol]. oligopeptide-transporting ATPase (EC 3.6.3.23, 3.A.1.5.-), encoded by 1601_._10_._peg_._542 or 1601_._10_._peg_._540 or 1601_._10_._peg_._541 or (1601_._10_._peg_._1213 or 1601_._10_._peg_._1682 or 1601_._10_._peg_._435 or 1601_._10_._peg_._525 or 1601_._10_._peg_._538 or 1601_._10_._peg_._606).
- H2O [cytosol] + ATP [cytosol] + Gly-Phe [extracellular] → ADP [cytosol] + Phosphate [cytosol] + H+ [cytosol] + Gly-Phe [cytosol]. Gly-Phe ABC transporters (EC 3.A.1.5.-), encoded by 1601_._10_._peg_._542 or 1601_._10_._peg_._540 or 1601_._10_._peg_._541 or (1601_._10_._peg_._1213 or 1601_._10_._peg_._1682 or 1601_._10_._peg_._435 or 1601_._10_._peg_._525 or 1601_._10_._peg_._538 or 1601_._10_._peg_._606).
- H+ [extracellular] + D-Serine [extracellular] ⇌ H+ [cytosol] + D-Serine [cytosol]. D-serine transport via proton symport (EC 2.A.3.1.-), encoded by 1601_._10_._peg_._2249 or 1601_._10_._peg_._590.
- L-Serine [extracellular] + H+ [extracellular] ⇌ L-Serine [cytosol] + H+ [cytosol]. SERt2 (EC 2.A.42.-.-), encoded by 1601_._10_._peg_._2249 or 1601_._10_._peg_._590.
- H2O [cytosol] + ATP [cytosol] + D-Methionine [extracellular] → ADP [cytosol] + Phosphate [cytosol] + H+ [cytosol] + D-Methionine [cytosol]. D-methionine transport via ABC system (EC 7.4.2.j), encoded by (1601_._10_._peg_._1739 or 1601_._10_._peg_._217) and (1601_._10_._peg_._1740 or 1601_._10_._peg_._218).
- H2O [cytosol] + ATP [cytosol] + Gly-Cys [extracellular] → ADP [cytosol] + Phosphate [cytosol] + H+ [cytosol] + Gly-Cys [cytosol]. Gly-Cys ABC transporters (EC 3.A.1.5.-), encoded by 1601_._10_._peg_._542 or 1601_._10_._peg_._540 or 1601_._10_._peg_._541 or (1601_._10_._peg_._1213 or 1601_._10_._peg_._1682 or 1601_._10_._peg_._435 or 1601_._10_._peg_._525 or 1601_._10_._peg_._538 or 1601_._10_._peg_._606).
- H+ [extracellular] + XAN [extracellular] ⇌ H+ [cytosol] + XAN [cytosol]. Xanthine ion-coupled transport (EC 2.A.40.-.-), encoded by 1601_._10_._peg_._1387.
- H2O [cytosol] + ATP [cytosol] + Gly-Gln [extracellular] → ADP [cytosol] + Phosphate [cytosol] + H+ [cytosol] + Gly-Gln [cytosol]. oligopeptide-transporting ATPase (EC 3.6.3.23, 3.A.1.5.-), encoded by 1601_._10_._peg_._542 or 1601_._10_._peg_._540 or 1601_._10_._peg_._541 or (1601_._10_._peg_._1213 or 1601_._10_._peg_._1682 or 1601_._10_._peg_._435 or 1601_._10_._peg_._525 or 1601_._10_._peg_._538 or 1601_._10_._peg_._606).
- H+ [extracellular] + D-Alanine [extracellular] ⇌ H+ [cytosol] + D-Alanine [cytosol]. D-alanine transport via proton symport (EC 2.A.3.1.-), encoded by (1601_._10_._peg_._2249 or 1601_._10_._peg_._590) or (1601_._10_._peg_._2249 or 1601_._10_._peg_._590).
- L-Malate [extracellular] + Na+ [extracellular] ⇌ L-Malate [cytosol] + Na+ [cytosol]. Na+/malate symporter, encoded by 1601_._10_._peg_._685.
- H+ [extracellular] + L-Malate [extracellular] ⇌ H+ [cytosol] + L-Malate [cytosol]. Maltose permease MAL31 (EC 2.A.56.-.-), encoded by 1601_._10_._peg_._685.
- L-Lysine [extracellular] + H+ [extracellular] ⇌ L-Lysine [cytosol] + H+ [cytosol]. L-lysine reversible transport via proton symport, encoded by 1601_._10_._peg_._568.
- H2O [cytosol] + ATP [cytosol] + Gly-Tyr [extracellular] → ADP [cytosol] + Phosphate [cytosol] + H+ [cytosol] + Gly-Tyr [cytosol]. Gly-Try ABC transporters (EC 3.A.1.5.-), encoded by 1601_._10_._peg_._542 or 1601_._10_._peg_._540 or 1601_._10_._peg_._541 or (1601_._10_._peg_._1213 or 1601_._10_._peg_._1682 or 1601_._10_._peg_._435 or 1601_._10_._peg_._525 or 1601_._10_._peg_._538 or 1601_._10_._peg_._606).
- H2O [cytosol] + ATP [cytosol] + fe3 [extracellular] → ADP [cytosol] + Phosphate [cytosol] + H+ [cytosol] + fe3 [cytosol]. ATP phosphohydrolase (ferric-ion-transporting) (EC 3.6.3.30, 7.2.2.e), no gene assigned.
- H+ [cytosol] + Na+ [extracellular] ⇌ H+ [extracellular] + Na+ [cytosol]. Proton sodium antiport, encoded by 1601_._10_._peg_._526.
- Mn2+ [extracellular] + H+ [extracellular] → Mn2+ [cytosol] + H+ [cytosol]. manganese transport in via proton symport (EC 2.A.55.-.-), encoded by 1601_._10_._peg_._2045 or 1601_._10_._peg_._291.
- Co2+ [cytosol] ⇌ Co2+ [extracellular]. cobalt transport in/out via permease (no H+), encoded by 1601_._10_._peg_._1733.
- H2O [cytosol] + ATP [cytosol] + L-Methionine S-oxide [extracellular] → ADP [cytosol] + Phosphate [cytosol] + H+ [cytosol] + L-Methionine S-oxide [cytosol]. L-methionine S-oxide transport via ABC system, encoded by (1601_._10_._peg_._1739 or 1601_._10_._peg_._217) and (1601_._10_._peg_._1740 or 1601_._10_._peg_._218).
- 2-Oxoglutarate [extracellular] + H+ [extracellular] ⇌ 2-Oxoglutarate [cytosol] + H+ [cytosol]. Transport of a-ketoglutarate, extracellular (EC 2.A.1.6.-), encoded by 1601_._10_._peg_._685.
- H2O [cytosol] + ATP [cytosol] + Hg2+ [cytosol] → ADP [cytosol] + Phosphate [cytosol] + H+ [cytosol] + Hg2+ [extracellular]. Mercury (Hg+2) ABC transporter, encoded by 1601_._10_._peg_._1715 or 1601_._10_._peg_._2268 or 1601_._10_._peg_._254 or 1601_._10_._peg_._301 or 1601_._10_._peg_._511.
- H2O [cytosol] + ATP [cytosol] + Ala-Leu [extracellular] → ADP [cytosol] + Phosphate [cytosol] + H+ [cytosol] + Ala-Leu [cytosol]. oligopeptide-transporting ATPase (EC 3.6.3.23, 3.A.1.5.-), encoded by 1601_._10_._peg_._542 or 1601_._10_._peg_._540 or 1601_._10_._peg_._541 or (1601_._10_._peg_._1213 or 1601_._10_._peg_._1682 or 1601_._10_._peg_._435 or 1601_._10_._peg_._525 or 1601_._10_._peg_._538 or 1601_._10_._peg_._606).
- H2O [cytosol] + ATP [cytosol] + gly-asp-L [extracellular] → ADP [cytosol] + Phosphate [cytosol] + H+ [cytosol] + gly-asp-L [cytosol]. oligopeptide-transporting ATPase (EC 3.6.3.23), encoded by 1601_._10_._peg_._542 or 1601_._10_._peg_._540 or 1601_._10_._peg_._541 or (1601_._10_._peg_._1213 or 1601_._10_._peg_._1682 or 1601_._10_._peg_._435 or 1601_._10_._peg_._525 or 1601_._10_._peg_._538 or 1601_._10_._peg_._606).
- 0.5 O2 [cytosol] + 2 H+ [cytosol] + Menaquinol 8 [cytosol] → H2O [cytosol] + 2 H+ [extracellular] + Menaquinone 8 [cytosol]. cytochrome oxidase bd (menaquinol-8: 2 protons), encoded by 1601_._10_._peg_._2067 or 1601_._10_._peg_._2068.
- H+ [extracellular] + HYXN [extracellular] ⇌ H+ [cytosol] + HYXN [cytosol]. Hypoxanthine ion-coupled transport, encoded by 1601_._10_._peg_._15.
- H2O [cytosol] + ATP [cytosol] + gly-pro-L [extracellular] → ADP [cytosol] + Phosphate [cytosol] + H+ [cytosol] + gly-pro-L [cytosol]. Dipeptide transport via ABC system (gly-pro-L) (EC 3.A.1.5.-), encoded by 1601_._10_._peg_._542 or 1601_._10_._peg_._540 or 1601_._10_._peg_._541 or (1601_._10_._peg_._1213 or 1601_._10_._peg_._1682 or 1601_._10_._peg_._435 or 1601_._10_._peg_._525 or 1601_._10_._peg_._538 or 1601_._10_._peg_._606).
- H2O [cytosol] + ATP [cytosol] + Gly-Leu [extracellular] → ADP [cytosol] + Phosphate [cytosol] + H+ [cytosol] + Gly-Leu [cytosol]. Gly-Leu ABC transporters (EC 3.A.1.5.-), encoded by 1601_._10_._peg_._542 or 1601_._10_._peg_._540 or 1601_._10_._peg_._541 or (1601_._10_._peg_._1213 or 1601_._10_._peg_._1682 or 1601_._10_._peg_._435 or 1601_._10_._peg_._525 or 1601_._10_._peg_._538 or 1601_._10_._peg_._606).
- H2O [cytosol] + ATP [cytosol] + BIOT [extracellular] → ADP [cytosol] + Phosphate [cytosol] + H+ [cytosol] + BIOT [cytosol]. Biotin ABC transporter, encoded by 1601_._10_._peg_._441.
- O2 [extracellular] ⇌ O2 [cytosol]. O2 transport via diffusion, no gene assigned.
- H2O [cytosol] + ATP [cytosol] + gly-glu-L [extracellular] → ADP [cytosol] + Phosphate [cytosol] + H+ [cytosol] + gly-glu-L [cytosol]. Dipeptide transport via ABC system (gly-glu), encoded by 1601_._10_._peg_._542 or 1601_._10_._peg_._540 or 1601_._10_._peg_._541 or (1601_._10_._peg_._1213 or 1601_._10_._peg_._1682 or 1601_._10_._peg_._435 or 1601_._10_._peg_._525 or 1601_._10_._peg_._538 or 1601_._10_._peg_._606).
- H2O [cytosol] + ATP [cytosol] + Ala-Gln [extracellular] → ADP [cytosol] + Phosphate [cytosol] + H+ [cytosol] + Ala-Gln [cytosol]. oligopeptide-transporting ATPase (EC 3.6.3.23, 3.A.1.5.-), encoded by 1601_._10_._peg_._542 or 1601_._10_._peg_._540 or 1601_._10_._peg_._541 or (1601_._10_._peg_._1213 or 1601_._10_._peg_._1682 or 1601_._10_._peg_._435 or 1601_._10_._peg_._525 or 1601_._10_._peg_._538 or 1601_._10_._peg_._606).
- H+ [extracellular] + Uracil [extracellular] ⇌ H+ [cytosol] + Uracil [cytosol]. Uracil permease (EC 2.A.40.-.-), encoded by 1601_._10_._peg_._985.
- H2O [cytosol] + ATP [cytosol] + met-L-ala-L [extracellular] → ADP [cytosol] + Phosphate [cytosol] + H+ [cytosol] + met-L-ala-L [cytosol]. Dipeptide transport via ABC system (met-ala) (EC 3.A.1.5.-), encoded by 1601_._10_._peg_._542 or 1601_._10_._peg_._540 or 1601_._10_._peg_._541 or (1601_._10_._peg_._1213 or 1601_._10_._peg_._1682 or 1601_._10_._peg_._435 or 1601_._10_._peg_._525 or 1601_._10_._peg_._538 or 1601_._10_._peg_._606).
- H2O [cytosol] + ATP [cytosol] + gly-asn-L [extracellular] → ADP [cytosol] + Phosphate [cytosol] + H+ [cytosol] + gly-asn-L [cytosol]. Dipeptide transport via ABC system (gly-asn) (EC 3.A.1.5.-), encoded by 1601_._10_._peg_._542 or 1601_._10_._peg_._540 or 1601_._10_._peg_._541 or (1601_._10_._peg_._1213 or 1601_._10_._peg_._1682 or 1601_._10_._peg_._435 or 1601_._10_._peg_._525 or 1601_._10_._peg_._538 or 1601_._10_._peg_._606).
- K+ [extracellular] ⇌ K+ [cytosol]. Potassium uptake (EC 1.A.1.-.-), encoded by 1601_._10_._peg_._2225.
- H2O [cytosol] + ATP [cytosol] + Ala-His [extracellular] → ADP [cytosol] + Phosphate [cytosol] + H+ [cytosol] + Ala-His [cytosol]. oligopeptide-transporting ATPase (EC 3.6.3.23, 3.A.1.5.-), encoded by 1601_._10_._peg_._542 or 1601_._10_._peg_._540 or 1601_._10_._peg_._541 or (1601_._10_._peg_._1213 or 1601_._10_._peg_._1682 or 1601_._10_._peg_._435 or 1601_._10_._peg_._525 or 1601_._10_._peg_._538 or 1601_._10_._peg_._606).
- CO2 [extracellular] ⇌ CO2 [cytosol]. CO2 transporter via diffusion, no gene assigned.
- CoA [extracellular] → CoA [cytosol]. CoA transporter, no gene assigned.
- Sulfate [extracellular] + H+ [extracellular] → Sulfate [cytosol] + H+ [cytosol]. sulfate transport in via proton symport (EC 2.A.53.-.-), no gene assigned.
- H+ [extracellular] + ocdca [extracellular] → H+ [cytosol] + ocdca [cytosol]. Octadecanoate transport via proton symport, no gene assigned.
- S-Ribosylhomocysteine [cytosol] → S-Ribosylhomocysteine [extracellular]. S-Adenosyl-L-homocysteine transporter, no gene assigned.
- H+ [extracellular] + L-Isoleucine [extracellular] → H+ [cytosol] + L-Isoleucine [cytosol]. Branched chain amino acid:H+ symporter (Isoleucine), no gene assigned.
- H+ [extracellular] + Folate [extracellular] → H+ [cytosol] + Folate [cytosol]. folate transport via proton simport, no gene assigned.
- Ca2+ [extracellular] + H+ [cytosol] → Ca2+ [cytosol] + H+ [extracellular]. calcium transport in/out via proton antiporter (EC 2.A.19.-.-), no gene assigned.
- L-Tryptophan [extracellular] + H+ [extracellular] → L-Tryptophan [cytosol] + H+ [cytosol]. L-tryptophan transport in via proton symport (EC 2.A.3.1.-), no gene assigned.
- NAD [cytosol] + 2.8 H+ [extracellular] + 2-Demethylmenaquinol 8 [cytosol] → NADH [cytosol] + 3.8 H+ [cytosol] + 2-Demethylmenaquinone 8 [cytosol]. NADH dehydrogenase (demethylmenaquinone-8 & 2.8 protons) (EC 1.6.5.3), no gene assigned.
- H+ [extracellular] + Thiamin [extracellular] → H+ [cytosol] + Thiamin [cytosol]. Thiamine transporter, no gene assigned.
- H2O [cytosol] + ATP [cytosol] + Heme [extracellular] → ADP [cytosol] + Phosphate [cytosol] + Heme [cytosol] + H+ [cytosol]. Heme transport via ABC system, no gene assigned.
- H+ [extracellular] + Riboflavin [extracellular] → H+ [cytosol] + Riboflavin [cytosol]. riboflavin transport in via proton symport, no gene assigned.
- Menaquinone 7 [extracellular] → Menaquinone 7 [cytosol]. Menaquinone transport, no gene assigned.
- H+ [extracellular] + L-Valine [extracellular] → H+ [cytosol] + L-Valine [cytosol]. L-valine transport in via proton symport, no gene assigned.
- H2O [cytosol] + ATP [cytosol] + Spermidine [extracellular] → ADP [cytosol] + Phosphate [cytosol] + H+ [cytosol] + Spermidine [cytosol]. spermidine transport via ABC system (EC 3.6.3.31), no gene assigned.
- Cl- [extracellular] → Cl- [cytosol]. chlorideion transport out via diffusion, no gene assigned.
- H2O [cytosol] + ATP [cytosol] + Cu2+ [extracellular] → ADP [cytosol] + Phosphate [cytosol] + Cu2+ [cytosol] + H+ [cytosol]. Copper transport via ABC system, encoded by 1601_._10_._peg_._1715 or 1601_._10_._peg_._2268 or 1601_._10_._peg_._254 or 1601_._10_._peg_._301 or 1601_._10_._peg_._511.
- H2O [cytosol] + ATP [cytosol] + Cu2+ [cytosol] → ADP [cytosol] + Phosphate [cytosol] + Cu2+ [extracellular] + H+ [cytosol]. Copper-transporting ATPase (EC 3.6.3.-, 3.6.3.4, 3.A.3.-.-), encoded by 1601_._10_._peg_._1715 or 1601_._10_._peg_._2268 or 1601_._10_._peg_._254 or 1601_._10_._peg_._301 or 1601_._10_._peg_._511.
- H2O [cytosol] + ATP [cytosol] + Mg [extracellular] → ADP [cytosol] + Phosphate [cytosol] + H+ [cytosol] + Mg [cytosol]. Mg2+-importing ATPase (EC 3.6.3.2, 7.2.2.m), no gene assigned.
- Mg [cytosol] ⇌ Mg [extracellular]. magnesium transport in/out via permease (no H+) (EC 1.A.35.-.-), encoded by 1601_._10_._peg_._1733.

Genes: 1601_._10_._peg_._2067, 1601_._10_._peg_._1739, 1601_._10_._peg_._217, 1601_._10_._peg_._1740, 1601_._10_._peg_._218, 1601_._10_._peg_._1715, 1601_._10_._peg_._2268, 1601_._10_._peg_._254, 1601_._10_._peg_._301, 1601_._10_._peg_._511, 1601_._10_._peg_._2249, 1601_._10_._peg_._590, 1601_._10_._peg_._542, 1601_._10_._peg_._540, 1601_._10_._peg_._541, 1601_._10_._peg_._1213, 1601_._10_._peg_._1682, 1601_._10_._peg_._435, 1601_._10_._peg_._525, 1601_._10_._peg_._538, 1601_._10_._peg_._606, 1601_._10_._peg_._460, 1601_._10_._peg_._867, 1601_._10_._peg_._30, 1601_._10_._peg_._33, 1601_._10_._peg_._777, 1601_._10_._peg_._34, 1601_._10_._peg_._2106, 1601_._10_._peg_._785, 1601_._10_._peg_._786, 1601_._10_._peg_._245, 1601_._10_._peg_._1602, 1601_._10_._peg_._385, 1601_._10_._peg_._689, 1601_._10_._peg_._1159, 1601_._10_._peg_._1160, 1601_._10_._peg_._1156, 1601_._10_._peg_._1157, 1601_._10_._peg_._1158, 1601_._10_._peg_._2068, 1601_._10_._peg_._1680, 1601_._10_._peg_._1736, 1601_._10_._peg_._1785, 1601_._10_._peg_._1387, 1601_._10_._peg_._2152, 1601_._10_._peg_._2153, 1601_._10_._peg_._2155, 1601_._10_._peg_._685, 1601_._10_._peg_._599, 1601_._10_._peg_._601, 1601_._10_._peg_._602, 1601_._10_._peg_._600, 1601_._10_._peg_._568, 1601_._10_._peg_._526, 1601_._10_._peg_._2045, 1601_._10_._peg_._291, 1601_._10_._peg_._1733, 1601_._10_._peg_._1323, 1601_._10_._peg_._15, 1601_._10_._peg_._441, 1601_._10_._peg_._985, 1601_._10_._peg_._2225